Benzoate degradation - Leifsonia sp. ZF2019
KEGG pathway leiz00362
Organism: Leifsonia sp. ZF2019 (Prokaryotes > Bacteria > Actinomycetota > Leifsonia)
The steps and any description are KEGG's general ones. This genome's genes are matched to them by orthology.
Only part of this genome's gene assignments is listed here.
Class: Metabolism > Xenobiotics biodegradation and metabolism

[Reactions]
(1E)-4-Oxobut-1-ene-1,2,4-tricarboxylate => 4-Carboxy-4-hydroxy-2-oxoadipate. 4-Carboxy-4-hydroxy-2-oxoadipate <=> (1E)-4-Oxobut-1-ene-1,2,4-tricarboxylate + H2O (R04478, EC 4.2.1.83). Catalysed by 4-oxalomesaconate hydratase: IT072_17015.
